A KEGG organism pathway
Organism: Arcobacter iocasae (Prokaryotes > Bacteria > Campylobacterota > Arcobacter)
Genes are placed on KEGG's reference pathway by orthology. The organism may not use every step.
Only part of this genome's gene assignments is listed here.

## Reaction sequence 1
Step 1: Nitrate => Nitrite. Nitrite + Acceptor + H2O <=> Nitrate + Reduced acceptor (R00798, EC 1.7.99.-). Catalysed by nitrate reductase (cytochrome): napA (LXN10_09465).
Step 2: Nitrite => Ammonia. Ammonia + 3 NAD+ + 2 H2O <=> Nitrite + 3 NADH + 3 H+ (R00787, EC 1.7.1.4). Catalysed by nitrite reductase [NAD(P)H] small subunit: nirD (LXN10_13755); nitrite reductase [NAD(P)H] large subunit: nirB (LXN10_13760). Alternatively: Ammonia + 3 NADP+ + 2 H2O <=> Nitrite + 3 NADPH + 3 H+ (R00789, EC 1.7.1.4). Catalysed by nitrite reductase [NAD(P)H] small subunit: nirD; nitrite reductase [NAD(P)H] large subunit: nirB.

## Further reactions
* Nitrogen => Ammonia. 16 ATP + Nitrogen + 8 Reduced ferredoxin + 8 H+ + 16 H2O <=> 16 Orthophosphate + 16 ADP + 8 Oxidized ferredoxin + 2 Ammonia + Hydrogen (R05185, EC 1.18.6.1). Catalysed by nitrogenase molybdenum-iron protein alpha chain: nifD (LXN10_06895); nitrogenase iron protein NifH: nifH (LXN10_06905).
* Nitrous oxide => Nitrogen. Nitrogen + 2 Ferricytochrome c + H2O <=> Nitrous oxide + 2 Ferrocytochrome c + 2 H+ (R02804, EC 1.7.2.4). Catalysed by nitrous-oxide reductase: nosZ (LXN10_13845).
* Nitrate => Nitrite. 2 Ferrocytochrome + Nitrate <=> 2 Ferricytochrome + Nitrite + H2O (R03071, EC 1.9.6.1). Catalysed by nitrate reductase (cytochrome): napA.

This pathway is Nitrogen cycle - Arcobacter iocasae.
KEGG pathway aie01310
Class: Pathway map

## Modules complete in this genome
* Assimilatory nitrate reduction, nitrate => ammonia (M00531)
